Metabolic pathways - Escherichia coli ATCC 8739 (part 8 of 10)
KEGG pathway ecl01100
Organism: Escherichia coli ATCC 8739 (Prokaryotes > Bacteria > Enterobacteria > Escherichia)
The steps and any description are KEGG's general ones. This genome's genes are matched to them by orthology.

[Further reactions]
  Hypoxanthine <=> Deoxyinosine. Deoxyinosine + Orthophosphate <=> Hypoxanthine + 2-Deoxy-D-ribose 1-phosphate (R02748, EC 2.4.2.1). Catalysed by purine-nucleoside phosphorylase: EcolC_3672.
  IMP <=> Hypoxanthine. IMP + Diphosphate <=> Hypoxanthine + 5-Phospho-alpha-D-ribose 1-diphosphate (R01132, EC 2.4.2.8). Catalysed by hypoxanthine phosphoribosyltransferase: EcolC_3534.
  IMP <=> GMP. IMP + Ammonia + NADP+ <=> GMP + NADPH + H+ (R01134, EC 1.7.1.7). Catalysed by GMP reductase: EcolC_3554.
  Dimethylallyl diphosphate <=> tRNA containing 6-isopentenyladenosine. Dimethylallyl diphosphate + tRNA adenine <=> Diphosphate + tRNA containing 6-isopentenyladenosine (R01122, EC 2.5.1.75). Catalysed by tRNA dimethylallyltransferase: EcolC_3842.
  3-Methyl-2-oxobutanoic acid <=> L-Valine. L-Valine + Pyruvate <=> 3-Methyl-2-oxobutanoic acid + L-Alanine (R01215, EC 2.6.1.66). Catalysed by valine--pyruvate aminotransferase: EcolC_0142; alanine-synthesizing transaminase: EcolC_1362.
  2-Oxobutanoate <=> Propanoyl-CoA. 2-Oxobutanoate + CoA <=> Propanoyl-CoA + Formate (R06987, EC 2.3.1.54). Catalysed by formate C-acetyltransferase: EcolC_0584, EcolC_2693.
  alpha-D-Glucose <=> D-Fructose (R00878, EC 5.3.1.5). Catalysed by xylose isomerase: EcolC_0149.
  D-Fructose <=> D-Fructose 6-phosphate. ATP + D-Fructose <=> ADP + D-Fructose 6-phosphate (R00760, EC 2.7.1.4). Catalysed by fructokinase: EcolC_3238.
  D-Fructose 1-phosphate <=> Glycerone phosphate. D-Fructose 1-phosphate <=> Glycerone phosphate + D-Glyceraldehyde (R02568, EC 4.1.2.13). Catalysed by fructose-bisphosphate aldolase, class II: EcolC_0785; fructose-bisphosphate aldolase, class I: EcolC_1550.
  D-Fructose 1-phosphate <=> D-Fructose 1,6-bisphosphate. ATP + D-Fructose 1-phosphate <=> ADP + D-Fructose 1,6-bisphosphate (R13203, EC 2.7.1.56). Catalysed by 1-phosphofructokinase: EcolC_1480.
  D-Mannose <=> D-Mannose 6-phosphate. Protein N(pi)-phospho-L-histidine + D-Mannose <=> Protein histidine + D-Mannose 6-phosphate (R02630, EC 2.7.1.191). Catalysed by mannose PTS system EIIC component: EcolC_1814; mannose PTS system EIID component: EcolC_1813.
  D-Fructose <=> D-Fructose 1-phosphate. Protein N(pi)-phospho-L-histidine + D-Fructose <=> Protein histidine + D-Fructose 1-phosphate (R03232, EC 2.7.1.202). Catalysed by fructose PTS system EIIBC or EIIC component: EcolC_1481.
  alpha-D-Glucose <=> beta-D-Glucose (R01602, EC 5.1.3.3). Catalysed by aldose 1-epimerase: EcolC_2906, EcolC_4134.
  beta-D-Glucose <=> beta-D-Glucose 6-phosphate. ATP + beta-D-Glucose <=> ADP + beta-D-Glucose 6-phosphate (R01600, EC 2.7.1.2). Catalysed by glucokinase: EcolC_1281.
  alpha-D-Glucose 6-phosphate <=> alpha-D-Glucose. Protein N(pi)-phospho-L-histidine + D-Glucose <=> Protein histidine + alpha-D-Glucose 6-phosphate (R02738, EC 2.7.1.199). Catalysed by sugar PTS system EIIA component: EcolC_1261; glucose PTS system EIICB or EIICBA component: EcolC_2500.
  CTP <=> CMP. CTP + H2O <=> CMP + Diphosphate (R00515, EC 3.6.1.65, 3.6.1.9, 3.6.1.-). Catalysed by nucleoside triphosphate diphosphatase: EcolC_0931; nucleoside triphosphate pyrophosphatase: EcolC_0459; (d)CTP diphosphatase: EcolC_1873.
  CMP <=> Cytosine. CMP + H2O <=> Cytosine + D-Ribose 5-phosphate (R00510, EC 3.2.2.10). Catalysed by pyrimidine/purine-5'-nucleotide nucleosidase: EcolC_0917.
  CMP <=> Cytidine. CMP + H2O <=> Cytidine + Orthophosphate (R00511, EC 3.1.3.5, 3.1.3.-). Catalysed by 5'-nucleotidase: EcolC_2981; 5'/3'-nucleotidase: EcolC_0968; pyrimidine 5'-nucleotidase: EcolC_3683; 5'-nucleotidase / UDP-sugar diphosphatase: EcolC_3136.
  Cytidine <=> Uridine. Cytidine + H2O <=> Uridine + Ammonia (R01878, EC 3.5.4.5). Catalysed by cytidine deaminase: EcolC_1505.
  Uridine <=> Uracil. Uridine + H2O <=> Uracil + D-Ribose (R01080, EC 3.2.2.8). Catalysed by pyrimidine-specific ribonucleoside hydrolase: EcolC_2994; ribosylpyrimidine nucleosidase: EcolC_1486.
  Uracil <=> Cytosine. Cytosine + H2O <=> Uracil + Ammonia (R00974, EC 3.5.4.1). Catalysed by cytosine/creatinine deaminase: EcolC_3288.
  Uracil <=> Pseudouridine 5'-phosphate. Uracil + D-Ribose 5-phosphate <=> Pseudouridine 5'-phosphate + H2O (R01055, EC 4.2.1.70). Catalysed by pseudouridylate synthase: EcolC_1483.
  Cytidine <=> Cytosine. Cytidine + H2O <=> Cytosine + D-Ribose (R02137, EC 3.2.2.8). Catalysed by pyrimidine-specific ribonucleoside hydrolase: EcolC_2994; ribosylpyrimidine nucleosidase: EcolC_1486.
  Cytidine <=> Cytosine. Cytidine + Orthophosphate <=> Cytosine + alpha-D-Ribose 1-phosphate (R02296, EC 2.4.2.2). Catalysed by purine/pyrimidine-nucleoside phosphorylase: EcolC_3241.
  CMP <=> Cytidine. ATP + Cytidine <=> ADP + CMP (R00513, EC 2.7.1.48). Catalysed by uridine kinase: EcolC_1575.
  CMP <=> Cytidine. UTP + Cytidine <=> UDP + CMP (R00516). Catalysed by uridine kinase: EcolC_1575.
  CMP <=> Cytidine. GTP + Cytidine <=> GDP + CMP (R00517, EC 2.7.1.48). Catalysed by uridine kinase: EcolC_1575.
  CMP <=> Cytidine. dATP + Cytidine <=> dADP + CMP (R01548). Catalysed by uridine kinase: EcolC_1575.
  CMP <=> Cytidine. dGTP + Cytidine <=> dGDP + CMP (R02091). Catalysed by uridine kinase: EcolC_1575.
  CMP <=> Cytidine. dCTP + Cytidine <=> dCDP + CMP (R02371). Catalysed by uridine kinase: EcolC_1575.
  CMP <=> Cytidine. dUTP + Cytidine <=> dUDP + CMP (R02372). Catalysed by uridine kinase: EcolC_1575.
  CDP <=> CMP. ATP + CMP <=> ADP + CDP (R00512, EC 2.7.4.25). Catalysed by CMP/dCMP kinase: EcolC_2686.
  dCTP <=> dCMP. dCTP + H2O <=> dCMP + Diphosphate (R01668, EC 3.6.1.65). Catalysed by (d)CTP diphosphatase: EcolC_1873.
  dCTP <=> dUTP. dCTP + H2O <=> dUTP + Ammonia (R02325, EC 3.5.4.13). Catalysed by dCTP deaminase: EcolC_1576.
  dUDP <=> dUMP. ATP + dUMP <=> ADP + dUDP (R02098, EC 2.7.4.9). Catalysed by dTMP kinase: EcolC_2503.
  dUTP <=> UTP. UTP + Formate <=> dUTP + CO2 + H2O (R11635, EC 1.1.98.6). Catalysed by ribonucleoside-triphosphate reductase (formate): EcolC_3773.
  CTP <=> dCTP. CTP + Formate <=> dCTP + CO2 + H2O (R11636, EC 1.1.98.6). Catalysed by ribonucleoside-triphosphate reductase (formate): EcolC_3773.
  Cadaverine <=> 5-Aminopentanal. Cadaverine + H2O + Oxygen <=> 5-Aminopentanal + Ammonia + Hydrogen peroxide (R06740, EC 1.4.3.21). Catalysed by primary-amine oxidase: EcolC_2269.
  L-Serine <=> D-Serine (R00589, EC 5.1.1.10). Catalysed by amino-acid racemase: EcolC_0875.
  D-Serine <=> Pyruvate. D-Serine <=> Pyruvate + Ammonia (R00221, EC 4.3.1.18). Catalysed by D-serine dehydratase: EcolC_1303.
  L-Serine <=> Dehydroalanine. L-Serine <=> Dehydroalanine + H2O (R00590, EC 4.3.1.17). Catalysed by L-serine dehydratase: EcolC_0586, EcolC_0915, EcolC_1819.
  L-Serine <=> 5,10-Methylenetetrahydromethanopterin. L-Serine + 5,6,7,8-Tetrahydromethanopterin <=> 5,10-Methylenetetrahydromethanopterin + Glycine + H2O (R09099, EC 2.1.2.1). Catalysed by glycine hydroxymethyltransferase: EcolC_1126.
  D-Glycerate <=> 2-Hydroxy-3-oxopropanoate. D-Glycerate + NAD+ <=> 2-Hydroxy-3-oxopropanoate + NADH + H+ (R01745, EC 1.1.1.60). Catalysed by 2-hydroxy-3-oxopropionate reductase: EcolC_0575, EcolC_3113.
  D-Glycerate <=> 2-Hydroxy-3-oxopropanoate. D-Glycerate + NADP+ <=> 2-Hydroxy-3-oxopropanoate + NADPH + H+ (R01747, EC 1.1.1.60). Catalysed by 2-hydroxy-3-oxopropionate reductase: EcolC_0575, EcolC_3113.
  Chitin <=> N-Acetyl-D-glucosamine. Chitin + H2O <=> N-Acetyl-D-glucosamine + Chitin (R01206, EC 3.2.1.14). Catalysed by bifunctional chitinase/lysozyme: EcolC_0375.
  Chitin <=> Chitobiose. Chitin + H2O <=> Chitobiose + Chitin (R02334, EC 3.2.1.14). Catalysed by bifunctional chitinase/lysozyme: EcolC_0375.
  Chitobiose <=> N-Acetyl-D-glucosamine. Chitobiose + H2O <=> 2 N-Acetyl-D-glucosamine (R00022, EC 3.2.1.52). Catalysed by beta-N-acetylhexosaminidase: EcolC_2494.
  Uroporphyrinogen I <=> Coproporphyrinogen I. Uroporphyrinogen I <=> Coproporphyrinogen I + 4 CO2 (R04972, EC 4.1.1.37). Catalysed by uroporphyrinogen decarboxylase: EcolC_4028.
  Heme <=> Heme O. Heme + H2O + trans,trans-Farnesyl diphosphate <=> Heme O + Diphosphate (R07411, EC 2.5.1.141). Catalysed by heme o synthase: EcolC_3205.
  Hydroxyproline <=> L-1-Pyrroline-3-hydroxy-5-carboxylate. Hydroxyproline + NAD+ <=> L-1-Pyrroline-3-hydroxy-5-carboxylate + NADH + H+ (R03291, EC 1.5.1.2). Catalysed by pyrroline-5-carboxylate reductase: EcolC_3246.
  Hydroxyproline <=> L-1-Pyrroline-3-hydroxy-5-carboxylate. Hydroxyproline + NADP+ <=> L-1-Pyrroline-3-hydroxy-5-carboxylate + NADPH + H+ (R03293, EC 1.5.1.2). Catalysed by pyrroline-5-carboxylate reductase: EcolC_3246.
  alpha-D-Ribose 1-phosphate <=> D-Ribose 5-phosphate (R01057, EC 5.4.2.2, 5.4.2.7). Catalysed by phosphoglucomutase: EcolC_2968; phosphopentomutase: EcolC_0333, EcolC_3673.
  UMP <=> UTP. UTP + H2O <=> UMP + Diphosphate (R00662, EC 3.6.1.9, 3.6.1.-). Catalysed by nucleoside triphosphate diphosphatase: EcolC_0931; nucleoside triphosphate pyrophosphatase: EcolC_0459; UTP pyrophosphatase: EcolC_0615.
  UMP <=> Uridine. UMP + H2O <=> Uridine + Orthophosphate (R00963, EC 3.1.3.5, 3.1.3.-). Catalysed by 5'-nucleotidase: EcolC_2981; 5'/3'-nucleotidase: EcolC_0968; pyrimidine 5'-nucleotidase: EcolC_3683; 5'-nucleotidase / UDP-sugar diphosphatase: EcolC_3136.
  UMP <=> Uracil. UMP + Diphosphate <=> Uracil + 5-Phospho-alpha-D-ribose 1-diphosphate (R00966, EC 2.4.2.9). Catalysed by uracil phosphoribosyltransferase: EcolC_1178.
  UMP <=> Uridine. UTP + Uridine <=> UDP + UMP (R00967). Catalysed by uridine kinase: EcolC_1575.
  UMP <=> Uridine. GTP + Uridine <=> GDP + UMP (R00968, EC 2.7.1.48). Catalysed by uridine kinase: EcolC_1575.
  UMP <=> Uridine. ITP + Uridine <=> IDP + UMP (R00970). Catalysed by uridine kinase: EcolC_1575.
  UMP <=> Uridine. dGTP + Uridine <=> dGDP + UMP (R01880). Catalysed by uridine kinase: EcolC_1575.
  UMP <=> Uridine. dTTP + Uridine <=> dTDP + UMP (R02097). Catalysed by uridine kinase: EcolC_1575.
  UMP <=> Uridine. dCTP + Uridine <=> dCDP + UMP (R02327). Catalysed by uridine kinase: EcolC_1575.
  UMP <=> Uridine. dUTP + Uridine <=> dUDP + UMP (R02332). Catalysed by uridine kinase: EcolC_1575.
  UMP <=> Uracil. UMP + H2O <=> Uracil + D-Ribose 5-phosphate (R12955, EC 3.2.2.10). Catalysed by pyrimidine/purine-5'-nucleotide nucleosidase: EcolC_0917.
  Riboflavin <=> FMN. FMN + H2O <=> Riboflavin + Orthophosphate (R00548, EC 3.1.3.102, 3.1.3.2). Catalysed by 4-phytase / acid phosphatase: EcolC_2616; acid phosphatase (class B): EcolC_3972; FMN hydrolase / 5-amino-6-(5-phospho-D-ribitylamino)uracil phosphatase: EcolC_2798; FMN hydrolase / 5-amino-6-(5-phospho-D-ribitylamino)uracil phosphatase: EcolC_4195.
  Thiamin diphosphate <=> Thiamin monophosphate. Thiamin diphosphate + H2O <=> Thiamin monophosphate + Orthophosphate (R00615, EC 3.6.1.-). Catalysed by ribosome biogenesis GTPase / thiamine phosphate phosphatase: EcolC_3849.
  Thiamin diphosphate <=> Thiamin triphosphate. Thiamin diphosphate + ADP <=> Thiamin triphosphate + AMP (R11319, EC 2.7.4.3). Catalysed by adenylate kinase: EcolC_3142.
  Inositol 1-phosphate <=> myo-Inositol. Inositol 1-phosphate + H2O <=> myo-Inositol + Orthophosphate (R01185, EC 3.1.3.25). Catalysed by myo-inositol-1(or 4)-monophosphatase: EcolC_1144.
  Menaquinone <=> Menaquinol. Menaquinone + H+ + NADH <=> Menaquinol + NAD+ (R02964, EC 1.6.5.2). Catalysed by NAD(P)H dehydrogenase (quinone): EcolC_2591; NAD(P)H dehydrogenase (quinone): EcolC_3795.
  2-Polyprenyl-6-methoxyphenol <=> 2-Polyprenyl-6-methoxy-1,4-benzoquinone. 2-Polyprenyl-6-methoxyphenol + Oxygen <=> 2-Polyprenyl-6-methoxy-1,4-benzoquinone + H2O (R08773, EC 1.14.13.-). Catalysed by 2-octaprenyl-6-methoxyphenol hydroxylase: EcolC_0802.
  2-Polyprenyl-6-methoxy-1,4-benzoquinone <=> 2-Polyprenyl-3-methyl-6-methoxy-1,4-benzoquinone. 2-Polyprenyl-6-methoxy-1,4-benzoquinone + S-Adenosyl-L-methionine <=> 2-Polyprenyl-3-methyl-6-methoxy-1,4-benzoquinone + S-Adenosyl-L-homocysteine (R08774). Catalysed by demethylmenaquinone methyltransferase / 2-methoxy-6-polyprenyl-1,4-benzoquinol methylase: EcolC_4175.
  2-Polyprenyl-3-methyl-6-methoxy-1,4-benzoquinone <=> 2-Polyprenyl-3-methyl-5-hydroxy-6-methoxy-1,4-benzoquinone. 2-Polyprenyl-3-methyl-6-methoxy-1,4-benzoquinone + Reduced acceptor + Oxygen <=> 2-Polyprenyl-3-methyl-5-hydroxy-6-methoxy-1,4-benzoquinone + Acceptor + H2O (R08775, EC 1.14.13.-). Catalysed by 3-demethoxyubiquinol 3-hydroxylase: EcolC_2983.
  Links Ubiquinol and Ubiquinone. 2 Ubiquinol + Oxygen + 4 H+ <=> 2 Ubiquinone + 2 H2O + 4 H+ (R11325, EC 7.1.1.7). Catalysed by cytochrome bd ubiquinol oxidase subunit I: EcolC_2618, EcolC_2923; cytochrome bd ubiquinol oxidase subunit II: EcolC_2617, EcolC_2922.
  Links Ubiquinol and Ubiquinone. 2 Ubiquinol + Oxygen + 8 H+ <=> 2 Ubiquinone + 2 H2O + 8 H+ (R11335, EC 7.1.1.3). Catalysed by cytochrome o ubiquinol oxidase subunit II: EcolC_3201; cytochrome o ubiquinol oxidase subunit I: EcolC_3202.
  meso-2,6-Diaminoheptanedioate <=> UDP-N-acetylmuramoyl-L-alanyl-gamma-D-glutamyl-meso-2,6-diaminopimelate. ATP + UDP-N-acetylmuramoyl-L-alanyl-D-glutamate + meso-2,6-Diaminoheptanedioate <=> ADP + Orthophosphate + UDP-N-acetylmuramoyl-L-alanyl-gamma-D-glutamyl-meso-2,6-diaminopimelate (R02788, EC 6.3.2.13). Catalysed by UDP-N-acetylmuramoyl-L-alanyl-D-glutamate--2,6-diaminopimelate ligase: EcolC_3572.
  UDP-N-acetylmuramoyl-L-alanyl-gamma-D-glutamyl-meso-2,6-diaminopimelate <=> UDP-N-acetylmuramoyl-L-alanyl-D-glutamyl-6-carboxy-L-lysyl-D-alanyl-D-alanine. ATP + UDP-N-acetylmuramoyl-L-alanyl-gamma-D-glutamyl-meso-2,6-diaminopimelate + D-Alanyl-D-alanine <=> ADP + Orthophosphate + UDP-N-acetylmuramoyl-L-alanyl-D-glutamyl-6-carboxy-L-lysyl-D-alanyl-D-alanine (R04617, EC 6.3.2.10). Catalysed by UDP-N-acetylmuramoyl-tripeptide--D-alanyl-D-alanine ligase: EcolC_3571.
  UDP-N-acetylmuramoyl-L-alanyl-D-glutamyl-6-carboxy-L-lysyl-D-alanyl-D-alanine <=> Undecaprenyl-diphospho-N-acetylmuramoyl-L-alanyl-D-glutamyl-meso-2,6-diaminopimeloyl-D-alanyl-D-alanine. UDP-N-acetylmuramoyl-L-alanyl-D-glutamyl-6-carboxy-L-lysyl-D-alanyl-D-alanine + di-trans,poly-cis-Undecaprenyl phosphate <=> UMP + Undecaprenyl-diphospho-N-acetylmuramoyl-L-alanyl-D-glutamyl-meso-2,6-diaminopimeloyl-D-alanyl-D-alanine (R05630, EC 2.7.8.13). Catalysed by phospho-N-acetylmuramoyl-pentapeptide-transferase: EcolC_3570.
  Undecaprenyl-diphospho-N-acetylmuramoyl-L-alanyl-D-glutamyl-meso-2,6-diaminopimeloyl-D-alanyl-D-alanine <=> Undecaprenyl-diphospho-N-acetylmuramoyl-(N-acetylglucosamine)-L-alanyl-D-glutamyl-meso-2,6-diaminopimeloyl-D-alanyl-D-alanine. Undecaprenyl-diphospho-N-acetylmuramoyl-L-alanyl-D-glutamyl-meso-2,6-diaminopimeloyl-D-alanyl-D-alanine + UDP-N-acetyl-alpha-D-glucosamine <=> Undecaprenyl-diphospho-N-acetylmuramoyl-(N-acetylglucosamine)-L-alanyl-D-glutamyl-meso-2,6-diaminopimeloyl-D-alanyl-D-alanine + UDP (R05032, EC 2.4.1.227). Catalysed by UDP-N-acetylglucosamine--N-acetylmuramyl-(pentapeptide) pyrophosphoryl-undecaprenol N-acetylglucosamine transferase: EcolC_3567.
  UDP-glucose <=> D-Glucose 1-phosphate. UDP-glucose + H2O <=> UMP + D-Glucose 1-phosphate (R00287, EC 3.6.1.9). Catalysed by nucleoside triphosphate diphosphatase: EcolC_0931.
  Sucrose <=> D-Glucose + D-Fructose. Sucrose + H2O <=> D-Fructose + D-Glucose (R00801, EC 3.2.1.20). Catalysed by alpha-glucosidase: EcolC_3230.
  alpha,alpha-Trehalose <=> D-Glucose. alpha,alpha-Trehalose + H2O <=> 2 D-Glucose (R00010, EC 3.2.1.28). Catalysed by alpha,alpha-trehalase: EcolC_0198, EcolC_2429.
  UDP-glucose <=> alpha,alpha'-Trehalose 6-phosphate. UDP-glucose + alpha-D-Glucose 6-phosphate <=> UDP + alpha,alpha'-Trehalose 6-phosphate (R02737, EC 2.4.1.15). Catalysed by trehalose 6-phosphate synthase: EcolC_1738.
  alpha,alpha'-Trehalose 6-phosphate <=> D-Glucose. H2O + alpha,alpha'-Trehalose 6-phosphate <=> D-Glucose + D-Glucose 6-phosphate (R00837, EC 3.2.1.122, 3.2.1.93). Catalysed by trehalose-6-phosphate hydrolase: EcolC_3772; maltose-6'-phosphate glucosidase: EcolC_0021.
  alpha,alpha'-Trehalose 6-phosphate <=> alpha,alpha-Trehalose. alpha,alpha'-Trehalose 6-phosphate + H2O <=> alpha,alpha-Trehalose + Orthophosphate (R02778, EC 3.1.3.12). Catalysed by trehalose 6-phosphate phosphatase: EcolC_1737.
  UDP-glucose <=> Cellulose. UDP-glucose + Cellulose <=> UDP + Cellulose (R02889, EC 2.4.1.12). Catalysed by cellulose synthase (UDP-forming): EcolC_0184.
  Cellobiose <=> D-Glucose. Cellobiose + H2O <=> 2 D-Glucose (R00306, EC 3.2.1.21). Catalysed by beta-glucosidase: EcolC_1515.
  Cellodextrin <=> Cellobiose. Cellodextrin + (n-2) H2O <=> (n-2) D-Glucose + Cellobiose (R02887, EC 3.2.1.21). Catalysed by beta-glucosidase: EcolC_1515.
  beta-D-Glucoside <=> D-Glucose. beta-D-Glucoside + H2O <=> D-Glucose + ROH (R03527, EC 3.2.1.21). Catalysed by beta-glucosidase: EcolC_1515.
  D-Glucarate <=> 5-Dehydro-4-deoxy-D-glucarate. D-Glucarate <=> 5-Dehydro-4-deoxy-D-glucarate + H2O (R02752, EC 4.2.1.40). Catalysed by glucarate dehydratase: EcolC_0925.
  5-Dehydro-4-deoxy-D-glucarate <=> 2-Hydroxy-3-oxopropanoate. 5-Dehydro-4-deoxy-D-glucarate <=> Pyruvate + 2-Hydroxy-3-oxopropanoate (R02754, EC 4.1.2.20). Catalysed by 2-dehydro-3-deoxyglucarate aldolase: EcolC_0574.
  D-Glucarate <=> 2-Dehydro-3-deoxy-D-glucarate. D-Glucarate <=> 2-Dehydro-3-deoxy-D-glucarate + H2O (R08056, EC 4.2.1.40). Catalysed by glucarate dehydratase: EcolC_0925.
  L-Gulonate <=> D-Fructuronate. L-Gulonate + NAD+ <=> D-Fructuronate + NADH + H+ (R10848, EC 1.1.1.380). Catalysed by L-gulonate 5-dehydrogenase: EcolC_2050.
  3-Dehydro-L-gulonate <=> (4R,5S)-4,5,6-Trihydroxy-2,3-dioxohexanoate. 3-Dehydro-L-gulonate + NAD+ <=> (4R,5S)-4,5,6-Trihydroxy-2,3-dioxohexanoate + NADH + H+ (R02637, EC 1.1.1.130). Catalysed by 3-dehydro-L-gulonate 2-dehydrogenase: EcolC_0139.
  3-Dehydro-L-gulonate <=> (4R,5S)-4,5,6-Trihydroxy-2,3-dioxohexanoate. 3-Dehydro-L-gulonate + NADP+ <=> (4R,5S)-4,5,6-Trihydroxy-2,3-dioxohexanoate + NADPH + H+ (R02639, EC 1.1.1.130). Catalysed by 3-dehydro-L-gulonate 2-dehydrogenase: EcolC_0139.
  3-Dehydro-L-gulonate <=> 3-Dehydro-L-gulonate 6-phosphate. 3-Dehydro-L-gulonate + ATP <=> 3-Dehydro-L-gulonate 6-phosphate + ADP (R07127, EC 2.7.1.53). Catalysed by L-xylulokinase: EcolC_0134.
  L-Xylulose <=> L-Xylulose 5-phosphate. ATP + L-Xylulose <=> ADP + L-Xylulose 5-phosphate (R01901, EC 2.7.1.53). Catalysed by L-xylulokinase: EcolC_0134.
  L-Xylulose <=> L-Xylulose 1-phosphate. ATP + L-Xylulose <=> ADP + L-Xylulose 1-phosphate (R01902, EC 2.7.1.5). Catalysed by rhamnulokinase: EcolC_4113.
  L-Xylulose 1-phosphate <=> Glycolaldehyde. L-Xylulose 1-phosphate <=> Glycerone phosphate + Glycolaldehyde (R01785, EC 4.1.2.19). Catalysed by rhamnulose-1-phosphate aldolase: EcolC_4115.
  L-Arabinose <=> L-Ribulose (R01761, EC 5.3.1.4). Catalysed by L-arabinose isomerase: EcolC_3595.
  O-Succinyl-L-homoserine <=> 2-Oxobutanoate. O-Succinyl-L-homoserine + H2O <=> 2-Oxobutanoate + Succinate + Ammonia (R00999, EC 2.5.1.48). Catalysed by cystathionine gamma-synthase: EcolC_4076.
  O-Succinyl-L-homoserine <=> L-Homocysteine. O-Succinyl-L-homoserine + Hydrogen sulfide <=> L-Homocysteine + Succinate (R01288, EC 2.5.1.48). Catalysed by cystathionine gamma-synthase: EcolC_4076.
  Phenylacetyl-CoA <=> Phenylacetic acid. Phenylacetyl-CoA + H2O <=> Phenylacetic acid + CoA (R09840, EC 3.1.2.-). Catalysed by acyl-CoA thioesterase: EcolC_2259.
  3,4-Dihydroxyphenylacetaldehyde <=> 3,4-Dihydroxyphenylacetate. 3,4-Dihydroxyphenylacetaldehyde + NAD+ + H2O <=> 3,4-Dihydroxyphenylacetate + NADH + H+ (R03300, EC 1.2.1.39). Catalysed by phenylacetaldehyde dehydrogenase: EcolC_2270.
  3-Hydroxyanthranilate <=> Cinnavalininate. 2 3-Hydroxyanthranilate + 4 Oxygen <=> Cinnavalininate + 2 Superoxide + 2 Hydrogen peroxide + 2 H+ (R02670, EC 1.11.1.21, 1.11.1.6). Catalysed by catalase: EcolC_1900; catalase-peroxidase: EcolC_4073.
  Nicotinate D-ribonucleotide <=> Nicotinate. Nicotinate D-ribonucleotide + Diphosphate + ADP + Orthophosphate <=> Nicotinate + 5-Phospho-alpha-D-ribose 1-diphosphate + ATP + H2O + H+ (R01724, EC 6.3.4.21). Catalysed by nicotinate phosphoribosyltransferase: EcolC_2665.
  Nicotinate <=> Nicotinamide. Nicotinamide + H2O <=> Nicotinate + Ammonia (R01268, EC 3.5.1.19). Catalysed by nicotinamidase/pyrazinamidase: EcolC_1864.
  Nicotinate D-ribonucleotide <=> Deamino-NAD+. Deamino-NAD+ + H2O <=> AMP + Nicotinate D-ribonucleotide (R03004, EC 3.6.1.22, 3.6.1.9). Catalysed by NAD+ diphosphatase: EcolC_4029; nucleoside triphosphate diphosphatase: EcolC_0931.
  Nicotinate D-ribonucleotide <=> Nicotinate D-ribonucleoside. Nicotinate D-ribonucleotide + H2O <=> Nicotinate D-ribonucleoside + Orthophosphate (R03346, EC 3.1.3.5). Catalysed by 5'-nucleotidase: EcolC_2981; 5'/3'-nucleotidase: EcolC_0968; 5'-nucleotidase / UDP-sugar diphosphatase: EcolC_3136.
  Nicotinate D-ribonucleoside <=> Nicotinate. Nicotinate D-ribonucleoside + Orthophosphate <=> Nicotinate + alpha-D-Ribose 1-phosphate + H+ (R02295, EC 2.4.2.1). Catalysed by purine-nucleoside phosphorylase: EcolC_3672.
  NAD+ <=> NADP+. ATP + NAD+ <=> ADP + NADP+ (R00104, EC 2.7.1.23). Catalysed by NAD+ kinase: EcolC_1069.
  NAD+ <=> NADP+. NADPH + NAD+ <=> NADP+ + NADH (R00112, EC 1.6.1.1). Catalysed by NAD(P) transhydrogenase: EcolC_4054.
  NAD+ <=> Nicotinamide. NAD+ + Histone N6-acetyl-L-lysine + H2O <=> Nicotinamide + Histone-L-lysine + O-Acetyl-ADP-ribose + H+ (R10633, EC 2.3.1.286). Catalysed by NAD-dependent protein deacetylase/lipoamidase: EcolC_2481.
  NAD+ <=> Nicotinamide. NAD+ + Protein N6-acetyl-L-lysine + H2O <=> Nicotinamide + Protein lysine + O-Acetyl-ADP-ribose + H+ (R10634, EC 2.3.1.286). Catalysed by NAD-dependent protein deacetylase/lipoamidase: EcolC_2481.
  NAD+ <=> NADP+. NADPH + NAD+ + H+ <=> NADP+ + NADH + H+ (R13176, EC 7.1.1.1). Catalysed by proton-translocating NAD(P)+ transhydrogenase subunit alpha: EcolC_2027; proton-translocating NAD(P)+ transhydrogenase subunit beta: EcolC_2028.
  dGDP <=> dGTP. dGTP + Pyruvate <=> dGDP + Phosphoenolpyruvate (R01858, EC 2.7.1.40). Catalysed by pyruvate kinase: EcolC_1778, EcolC_1955.
  dGDP <=> dGMP. ATP + dGMP <=> ADP + dGDP (R02090, EC 2.7.4.8). Catalysed by guanylate kinase: EcolC_0063.
  dCDP <=> dCMP. ATP + dCMP <=> ADP + dCDP (R01665, EC 2.7.4.25). Catalysed by CMP/dCMP kinase: EcolC_2686.
  2-(alpha-D-Mannosyl)-3-phosphoglycerate <=> 2-O-(alpha-D-Mannosyl)-D-glycerate. 2-(alpha-D-Mannosyl)-3-phosphoglycerate + H2O <=> 2-O-(alpha-D-Mannosyl)-D-glycerate + Orthophosphate (R05790, EC 3.1.3.70). Catalysed by mannosyl-3-phosphoglycerate phosphatase: EcolC_1688.
  L-Galactonate <=> D-Tagaturonate. L-Galactonate + NAD+ <=> D-Tagaturonate + NADH + H+ (R12146, EC 1.1.1.414). Catalysed by L-galactonate 5-dehydrogenase: EcolC_3697.
  L-Alanine <=> D-Alanine (R00401, EC 5.1.1.1). Catalysed by alanine racemase: EcolC_2435, EcolC_3975.
  Formate <=> CO2. Formate + NAD+ <=> H+ + CO2 + NADH (R00519, EC 1.17.1.9). Catalysed by formate dehydrogenase major subunit: EcolC_4123; formate dehydrogenase iron-sulfur subunit: EcolC_4125; formate dehydrogenase subunit gamma: EcolC_4126.
  Formyl-CoA <=> Oxalyl-CoA. Oxalyl-CoA <=> Formyl-CoA + CO2 (R01908, EC 4.1.1.8). Catalysed by oxalyl-CoA decarboxylase: EcolC_1296.
  Formyl-CoA + Oxalate <=> Oxalyl-CoA + Formate. Formyl-CoA + Oxalate <=> Formate + Oxalyl-CoA (R07290, EC 2.8.3.16). Catalysed by formyl-CoA transferase: EcolC_1295.
  L-Arginine <=> D-Arginine (R00567, EC 5.1.1.10). Catalysed by amino-acid racemase: EcolC_0875.
  Indole <=> L-Tryptophan. L-Tryptophan + H2O <=> Indole + Pyruvate + Ammonia (R00673, EC 4.1.99.1). Catalysed by tryptophanase: EcolC_4286.
  Indole <=> L-Tryptophan. L-Serine + Indole <=> L-Tryptophan + H2O (R00674, EC 4.2.1.20). Catalysed by tryptophan synthase alpha chain: EcolC_2367; tryptophan synthase beta chain: EcolC_2366.
  3-Dehydroshikimate <=> Shikimate. Shikimate + NAD+ <=> 3-Dehydroshikimate + NADH + H+ (R06847, EC 1.1.1.282). Catalysed by quinate/shikimate dehydrogenase: EcolC_1939.
  Pyridoxal phosphate <=> Pyridoxamine phosphate. Pyridoxamine phosphate + H2O + Oxygen <=> Pyridoxal phosphate + Ammonia + Hydrogen peroxide (R00277, EC 1.4.3.5). Catalysed by pyridoxamine 5'-phosphate oxidase: EcolC_1991.
  Pyridoxamine phosphate <=> Pyridoxamine. ATP + Pyridoxamine <=> ADP + Pyridoxamine phosphate (R02493, EC 2.7.1.35). Catalysed by pyridoxine kinase: EcolC_1260, EcolC_1993.
  D-Glucono-1,5-lactone <=> D-Glucose. D-Glucose + Ubiquinone <=> D-Glucono-1,5-lactone + Ubiquinol (R06620, EC 1.1.5.2). Catalysed by quinoprotein glucose dehydrogenase: EcolC_3535.
  D-Gluconic acid <=> 6-Phospho-D-gluconate. ATP + D-Gluconic acid <=> ADP + 6-Phospho-D-gluconate (R01737, EC 2.7.1.12). Catalysed by gluconokinase: EcolC_0276.
  2-Dehydro-3-deoxy-D-gluconate <=> (4S)-4,6-Dihydroxy-2,5-dioxohexanoate. 2-Dehydro-3-deoxy-D-gluconate + NAD+ <=> (4S)-4,6-Dihydroxy-2,5-dioxohexanoate + NADH + H+ (R01542, EC 1.1.1.127). Catalysed by 2-dehydro-3-deoxy-D-gluconate 5-dehydrogenase: EcolC_0873.
  O-Phospho-L-serine <=> L-Cysteine. O-Phospho-L-serine + Hydrogen sulfide <=> L-Cysteine + Orthophosphate (R07274, EC 2.5.1.47). Catalysed by cysteine synthase: EcolC_1264.
  Thiamine <=> Thiamin monophosphate. ATP + Thiamine <=> ADP + Thiamin monophosphate (R02134, EC 2.7.1.89). Catalysed by thiamine kinase: EcolC_2495.
  Thymine <=> Thymidine. Thymidine + Orthophosphate <=> Thymine + 2-Deoxy-D-ribose 1-phosphate (R01570, EC 2.4.2.2, 2.4.2.4). Catalysed by thymidine phosphorylase: EcolC_3674; purine/pyrimidine-nucleoside phosphorylase: EcolC_3241.
  Thymidine <=> dTMP. ATP + Thymidine <=> ADP + dTMP (R01567, EC 2.7.1.21). Catalysed by thymidine kinase: EcolC_2389.
  dTTP <=> dTMP. dTTP + H2O <=> dTMP + Diphosphate (R11323, EC 3.6.1.9, 3.6.1.-). Catalysed by nucleoside triphosphate diphosphatase: EcolC_0931; nucleoside triphosphate pyrophosphatase: EcolC_0459.
  dTMP <=> Thymine. dTMP + H2O <=> Thymine + 2-Deoxy-D-ribose 1-phosphate (R12956, EC 3.2.2.10). Catalysed by pyrimidine/purine-5'-nucleotide nucleosidase: EcolC_0917.
  Thymidine <=> dTMP. dTMP + H2O <=> Thymidine + Orthophosphate (R01569, EC 3.1.3.5, 3.1.3.89, 3.1.3.-). Catalysed by 5'-nucleotidase: EcolC_2981; 5'/3'-nucleotidase: EcolC_0968; 5'-deoxynucleotidase: EcolC_1361; pyrimidine 5'-nucleotidase: EcolC_3683; 5'-nucleotidase / UDP-sugar diphosphatase: EcolC_3136.
  7,8-Diaminononanoate <=> 8-Amino-7-(carboxyamino)nonanoate. 7,8-Diaminononanoate + CO2 <=> 8-Amino-7-(carboxyamino)nonanoate (R12933, EC 6.3.3.3). Catalysed by dethiobiotin synthetase: EcolC_2037, EcolC_2865.
  3-Hydroxypimeloyl-CoA <=> 3-Oxopimeloyl-CoA. 3-Hydroxypimeloyl-CoA + NAD+ <=> 3-Oxopimeloyl-CoA + NADH + H+ (R05305, EC 1.1.1.35). Catalysed by 3-hydroxyacyl-CoA dehydrogenase / enoyl-CoA hydratase / 3-hydroxybutyryl-CoA epimerase: EcolC_1312; 3-hydroxyacyl-CoA dehydrogenase / enoyl-CoA hydratase / 3-hydroxybutyryl-CoA epimerase / enoyl-CoA isomerase: EcolC_4164.
  3-Oxopimeloyl-CoA <=> Glutaryl-CoA. 3-Oxopimeloyl-CoA + CoA <=> Glutaryl-CoA + Acetyl-CoA (R05586, EC 2.3.1.16). Catalysed by acetyl-CoA acyltransferase: EcolC_1311, EcolC_4165.
  Biotin <=> Biotinyl-5'-AMP. ATP + Biotin <=> Diphosphate + Biotinyl-5'-AMP (R01074, EC 6.3.4.15). Catalysed by BirA family transcriptional regulator, biotin operon repressor / biotin---[acetyl-CoA-carboxylase] ligase: EcolC_4047.
  Biotinyl-5'-AMP <=> Holo-[carboxylase]. Biotinyl-5'-AMP + Apo-[carboxylase] <=> AMP + Holo-[carboxylase] (R05145, EC 6.3.4.15). Catalysed by BirA family transcriptional regulator, biotin operon repressor / biotin---[acetyl-CoA-carboxylase] ligase: EcolC_4047.
  (S)-Ureidoglycine <=> (S)-Ureidoglycolate. (S)-Ureidoglycine + H2O <=> (S)-Ureidoglycolate + Ammonia (R05554, EC 3.5.3.26). Catalysed by (S)-ureidoglycine aminohydrolase: EcolC_3108.
  (S)-Ureidoglycolate <=> Urea. (S)-Ureidoglycolate <=> Glyoxylate + Urea (R00776, EC 4.3.2.3). Catalysed by ureidoglycolate lyase: EcolC_3117.
  HCO3- <=> CO2. HCO3- + H+ <=> CO2 + H2O (R10092, EC 4.2.1.1). Catalysed by carbonic anhydrase: EcolC_3286, EcolC_3533.
  (S)-Ureidoglycolate <=> Oxalureate. (S)-Ureidoglycolate + NAD+ <=> Oxalureate + NADH + H+ (R02935, EC 1.1.1.350). Catalysed by ureidoglycolate dehydrogenase (NAD+): EcolC_3105.
